SRR9206030.asm1 (Gibbons-Lab/2021_microbiome_course_data), a genome-scale metabolic model of an organism or community that the file does not name: subsystems with one or two reactions
The model file names no subsystems; reactions are grouped by the subsystem or pathway that their identifiers have in BiGG, VMH, KEGG or MetaCyc, so a group may be only a fragment of its pathway.

Alternate Carbon
- H+ + L-Lactaldehyde + NADPH ⇌ 1,3-Propanediol + NADP+ in the cytosol. 1,3-propanediol dehydrogenase, encoded by k141_94_103.

Pantothenate and CoA biosynthesis
- 2-Dehydropantoate ⇌ 3-Methyl-2-oxobutanoate + Formaldehyde in the cytosol. 2-dehydropantoate formaldehyde-lyase (3-methyl-2-oxobutanoate-forming) (EC 2.1.2.11, 4.1.2.12), encoded by k141_46_57.
- Beta-Alanine + ATP + (R)-Pantoate → AMP + H+ + (R)-Pantothenate + Diphosphate in the cytosol. Pantoate---beta-alanine ligase (EC 6.3.2.1), encoded by k141_98_86.

Ubiquinone and other terpenoid-quinone biosynthesis
- 2-Oxoglutarate + H+ + Isochorismate ⇌ 2-Succinyl-6-hydroxy-2,4-cyclohexadiene-1-carboxylate + CO2 + Pyruvate in the cytosol. 2 succinyl 6 hydroxy 2 4 cyclohexadiene 1 carboxylate synthase (EC 2.2.1.9, 2.5.1.64, 4.1.1.71, 4.1.3.-, 4.2.99.20), encoded by k141_19_22.
- All-trans-Heptaprenyl diphosphate + Isopentenyl diphosphate → All-trans-Octaprenyl diphosphate + Diphosphate in the cytosol. R05611, encoded by k141_81_9.

Alternate Carbon, Butanediol Metabolism
- R Acetoin + CoA + NAD+ → Acetaldehyde + Acetyl-CoA + H+ + NADH in the cytosol. Acetoin dehydrogenase, encoded by k141_121_182 and k141_81_86.

aminophosphonate metabolism
- 2-Aminoethylphosphonate + Pyruvate → Phosphonoacetaldehyde + L-Alanine + H+ in the cytosol. 2 aminoethylphosphonate pyruvate transaminase (EC 2.6.1.37), encoded by k141_26_242.
- Phosphonoacetaldehyde + H2O → Acetaldehyde + Phosphate in the cytosol. Phosphonoacetaldehyde hydrolase (EC 3.11.1.1), encoded by k141_26_242 or k141_26_243 or k141_27_59.

Phosphonate and phosphinate metabolism
- 2-Aminoethylphosphonate + Pyruvate ⇌ L-Alanine + Phosphonoacetaldehyde + H+ in the cytosol. 2 aminoethylphosphonate pyruvate transaminase, encoded by k141_26_242.
- H2O + Phosphonoacetaldehyde → Acetaldehyde + Phosphate in the cytosol. Phosphonoacetaldehyde hydrolase, encoded by k141_26_243.

Thiamine metabolism
- 5-amino-1-(5-phospho-D-ribosyl)imidazole + 2 H+ → 4-Amino-5-hydroxymethyl-2-methylpyrimidine + Glycolaldehyde + Phosphate in the cytosol. 4 amino 5 hydroxymethyl 2 methylpyrimidine synthetase, encoded by k141_46_20.
- L-Cysteine + 1-deoxy-D-xylulose + Oxidized ferredoxin + L-Tyrosine → 4-Hydroxy-benzyl alcohol + 4-Methyl-5-(2-hydroxyethyl)-thiazole + CO2 + Reduced ferredoxin + H2O + 2 H+ + Ammonium + Pyruvate in the cytosol. Thiazole synthesis from xylulose, encoded by k141_46_21.

Coenzymes and prosthetic groups
- 5-amino-1-(5-phospho-D-ribosyl)imidazole + H2O → 4-Amino-5-hydroxymethyl-2-methylpyrimidine + Glycolaldehyde + 0.5 O2 + Phosphate in the cytosol. 4 amino 5 hydroxymethyl 2 methylpyrimidine synthetase, encoded by k141_46_20.
- Dethiobiotin + 2 Sulfur → Biotin + Hydrogen sulfide in the cytosol. Biotin synthase (EC 2.8.1.6), encoded by k141_34_14.

Amino acid metabolism: Cysteine and Methionine metabolism
- O Acetyl L homoserine + Hydrogen sulfide → Acetate + L-Homocysteine + H+ in the cytosol. O-aceytlhomoserine thiol lyase, encoded by k141_27_250.

Purine metabolism (De novo)
- 5-amino-1-(5-phospho-D-ribosyl)imidazole + ATP + CO2 + H2O → 5-amino-1-(5-phospho-D-ribosyl)imidazole-4-carboxylate + ADP + 2 H+ + Phosphate in the cytosol. Phosphoribosylaminoimidazole carboxylase  ATP dependent, encoded by k141_65_103.
- ATP + Glycine + 5-Phospho-beta-D-ribosylamine ⇌ ADP + N1-(5-Phospho-D-ribosyl)glycinamide + H+ + Phosphate in the cytosol. Phosphoribosylamine---glycine ligase (EC 6.3.4.13), encoded by k141_81_18.

IMP Biosynthesis
- 5-amino-1-(5-phospho-D-ribosyl)imidazole + CO2 ⇌ 5-amino-1-(5-phospho-D-ribosyl)imidazole-4-carboxylate + H+ in the cytosol. Phosphoribosylaminoimidazole carboxylase (EC 4.1.1.21), encoded by k141_65_103 or (k141_15_39 and k141_65_103).

Glycerolipid metabolism
- D-Glyceraldehyde + H+ + NADPH ⇌ Glycerol + NADP+ in the cytosol. Alcohol dehydrogenase  glycerol  NADP (EC 1.1.1.2, 1.1.1.21, 1.1.1.372, 1.1.1.72), encoded by k141_121_5 or k141_17_19 or k141_73_31.

1 2 Propanediol Catabolism
- H+ + NADH + Propanal ⇌ NAD+ + 1-Propanol in the cytosol. Alcohol dehydrogenase Propanal (EC 1.1.1.1, 1.1.1.2, 1.1.1.202, 1.1.1.21, 1.1.1.51), encoded by k141_73_31.

Phenylalanine, tyrosine and tryptophan biosynthesis
- Chorismate + Ammonium → Anthranilate + H2O + H+ + Pyruvate in the cytosol. Anthranilate synthase 2 (EC 4.1.3.27), encoded by k141_94_100 or k141_94_99 or (k141_94_100 and k141_94_99).
- NADP+ + Quinate ⇌ 3-Dehydroquinate + H+ + NADPH in the cytosol. Quinate dehydrogenase  NADP, encoded by k141_98_126.

beta-Alanine metabolism
- L-Carnosine + H2O → Beta-Alanine + L-Histidine in the cytosol. Nalpha-(beta-alanyl)-L-histidine hydrolase IR, encoded by k141_86_137.
- Beta-Alanine + Pyruvate ⇌ L-Alanine + Malonate semialdehyde in the cytosol. B alanine pyruvate aminotransferase (EC 2.6.1.18), encoded by k141_34_14.

Urea cycle/amino group metabolism
- L-Arginine + H2O → Ornithine + Urea in the cytosol. Arginase (EC 3.5.3.1), encoded by k141_108_51.

Alanine, aspartate and glutamate metabolism
- L-Aspartate + H+ → L-Alanine + CO2 in the cytosol. Aspartate 4-decarboxylase (EC 4.1.1.12), encoded by k141_15_14.

Cell Envelope Biosynthesis, Cellulose Metabolism
- Cellobiose + H2O → 2 D-Glucose in the periplasm. Beta glucosidase  periplasmic, encoded by k141_78_78.

Alternate Carbon and Nitrogen source, Nucleotide Metabolism
- 3-Ureidoisobutyrate + H2O + 2 H+ → L-3-Amino-isobutanoate + CO2 + Ammonium in the cytosol. Beta ureidopropionase, no gene assigned.

ROS Detoxification
- 2 Hydrogen peroxide → 2 H2O + O2 in the cytosol. Catalase (EC 1.11.1.21, 1.11.1.6), encoded by k141_26_189.
- 2 H+ + 2 Superoxide anion → Hydrogen peroxide + O2 in the cytosol. Superoxide dismutase (EC 1.15.1.1), encoded by k141_46_25.

Other Amino Acid Metabolism
- Choline + NAD+ → Betaine aldehyde + H+ + NADH in the cytosol. Choline dehydrogenase (EC 1.1.1.1), encoded by k141_73_31.

Other function
- Choline + FAD → Betaine aldehyde + FADH2 in the cytosol. Choline dehydrogenase  FAD dependent (EC 1.1.99.1), encoded by k141_73_31.

Alternate Carbon and Nitrogen source, D Amino acids Metabolism
- FAD + H2O + D-Methionine → 2-keto-4-methylthiobutyrate + FADH2 + Ammonium in the cytosol. D Amino acid dehydrogenase  D met, no gene assigned.

Pyrimidine Biosynthesis
- NADH + Orotate + H+ → (S)-Dihydroorotate + NAD+ in the cytosol. Dihydoorotic acid dehydrogenase (EC 1.3.1.14), encoded by k141_81_315.

Pyrimidine metabolism (De novo)
- N-Carbamoyl-L-aspartate + H+ ⇌ (S)-Dihydroorotate + H2O in the cytosol. DHR_1, no gene assigned.

Alternate Carbon, Ascorbate and Aldarate Metabolism
- 2,5-diketo-D-gluconate + H+ + NADPH → 2-Dehydro-D-gluconate + NADP+ in the cytosol. 2 5 diketo D gluconate reductase, encoded by k141_121_5.

Methionine Salvage
- 2,3-diketo-5-methylthio-1-phosphopentane + H2O → 1,2-Dihydroxy-5-(methylthio)pent-1-en-3-one + Phosphate in the cytosol. Enolase-phosphatase E1 (EC 3.1.3.77), no gene assigned.

Energy Metabolism
- FADH2 + Menaquinone 8 → FAD + Menaquinol 8 in the cytosol. Menaquinone:FAD oxidoreductase, encoded by k141_79_16 or (k141_79_16 and k141_79_17).

Methane metabolism
- Formate + NAD+ → CO2 + NADH in the cytosol. Formate dehydrogenase (EC 1.2.1.2), encoded by k141_19_68 or k141_70_237.

Phosphate and sulfur
- Flavin mononucleotide reduced C17H21N4O9P + Methanesulfonate + O2 → Formaldehyde + FMN C17H19N4O9P + H2O + H+ + Sulfite in the cytosol. FmnRD dependent monooxygenase  methanesulfonate, no gene assigned.

Photosynthesis
- 2 Reduced ferredoxin + H+ + NADP+ ⇌ 2 Oxidized ferredoxin + NADPH in the cytosol. Ferredoxin---NADP+ reductase (EC 1.18.1.2), encoded by k141_94_84.
- H+ + NADPH + 0.5 O2 → H2O + NADP+ in the cytosol. Mehler reaction (EC 1.6.3.2), encoded by k141_74_94.

Cholesterol metabolism
- Farnesyl diphosphate + Isopentenyl diphosphate → Geranylgeranyl diphosphate + Diphosphate in the cytosol. Farnesyltranstransferase (EC 2.5.1.29), encoded by k141_26_123 or k141_73_86 or k141_81_9.

Lysine degradation
- Glutaryl-CoA mitochondria ⇌ Crotonoyl-CoA + CO2 + H+ in the cytosol. GCDH, no gene assigned.

Vitamin B12 and protoheme metabolism
- Adenosyl cobinamide + GTP ⇌ Adenosyl cobinamide phosphate + GDP + H+ in the cytosol. GDOCBIK, encoded by k141_26_77.

Glucan Metabolism
- Beta-1,3/1,4-glucan (Barley, n=4, Glc beta1->3,4 Glc) + 3 H2O → 4 D-Glucose in the cytosol. Glucan hydrolysis by beta-1,4- and beta-1,3 glucosidase, encoded by k141_14_5 or k141_19_36.
- Beta-1,3/1,4-glucan (Barley, n=6, Glc beta1->3,4 Glc) + 5 H2O → 6 D-Glucose in the cytosol. Glucan hydrolysis by beta-1,4- and beta-1,3 glucosidase, encoded by k141_14_5 or k141_19_36.

Photorespiration/Glyoxylate Degredation
- Glyoxylate + H+ + NADH + Ammonium → Glycine + H2O + NAD+ in the cytosol. Gylcine dehydrogenase (deamidating), encoded by k141_86_186.

Calvin cycle/Pentose phosphate pathway
- (R)-S-Lactoylglutathione ⇌ Reduced glutathione + Methylglyoxal in the cytosol. Glyoxalase I; Ni-dependent (EC 4.4.1.5), encoded by k141_86_164.

Glutathione metabolism
- 2 Reduced glutathione + Hydrogen peroxide → Oxidized glutathione + 2 H2O in the extracellular space. Glutathione peroxidase (EC 1.11.1.9), encoded by k141_74_260.
- 2 Reduced glutathione + Hydrogen peroxide → Oxidized glutathione + 2 H2O in the cytosol. Glutathione peridoxase (EC 1.11.1.9), encoded by k141_74_260 or k141_78_52.

Hydrogen production
- H+ + NADPH ⇌ Hydrogen + NADP+ in the cytosol. Bidirectional [NiFe] Hydrogenase (EC 1.12.1.3, 1.12.1.5), encoded by k141_19_66 and k141_19_68.

Nitrite metabolism
- 2 H+ + Hydroxylamine + NADH ⇌ H2O + NAD+ + Ammonium in the cytosol. Hydroxylamine reductase (EC 1.7.1.10, 1.7.99.1), encoded by k141_46_46.
- Nitrate + Reduced thioredoxin → H2O + Nitrite + Oxidized thioredoxin in the cytosol. NTRARz, encoded by k141_78_52.

Teichoic acid biosynthesis
- All trans Hexaprenyl diphosphate + Isopentenyl diphosphate → All-trans-Heptaprenyl diphosphate + Diphosphate in the cytosol. Trans-hexaprenyltranstransferase (EC 2.5.1.-), encoded by k141_81_9.

Sulfite metabolism
- Mercaptopyruvate + Sulfite → Pyruvate + Thiosulfate in the cytosol. 3-Mercaptopyruvate:Cyanide Sulfurtransferase, no gene assigned.

Citrate cycle (TCA cycle)
- Isocitrate + NAD+ ⇌ 2-Oxoglutarate + CO2 + NADH in the cytosol. Isocitrate dehydrogenase (NAD) (EC 1.1.1.286, 1.1.1.41), encoded by k141_26_111.

Fatty acid elongation
- Acetyl-CoA + 20 H+ + 7 Malonyl CoA + 14 NADPH → 7 CO2 + 8 CoA + 6 H2O + Hexadecanoate (n-C16:0) + 14 NADP+ in the cytosol. B-ketoacyl synthetase (palmitate, n-C16:0) (EC 2.3.1.41, 2.3.1.85), encoded by (k141_120_47 and k141_84_4) or (k141_120_47 and k141_17_6 and k141_73_17) or (k141_120_47 and k141_17_6 and k141_73_17 and k141_74_7 and k141_84_4).

Channel-type facilitator
- H+ [extracellular space] + Potassium [cytosol] → H+ [cytosol] + Potassium [extracellular space]. Potassium transport out via proton antiport, encoded by k141_74_165.
- Zinc [extracellular space] → Zinc [cytosol]. Cation Diffusion Facilitator (Cdf) Tcdb:2.A.4.2.3, encoded by k141_120_110 or k141_19_9 or k141_26_22 or k141_87_98.

L-alpha-aminoadipic acid (L-AAA) biosynthesis
- 2-Oxoglutarate + L-Lysine ⇌ L 2 Aminoadipate 6 semialdehyde + L-Glutamate in the cytosol. R00457, no gene assigned.

Laminarine Metabolism
- H2O + Laminaribiose → 2 D-Glucose in the cytosol. Laminaribiase, encoded by k141_14_5 or k141_19_36.

Cofactor and Prosthetic Group Biosynthesis, Terpenoid backbone biosynthesis
- 2-C-methyl-D-erythritol 4-phosphate + CTP + H+ → 4-(cytidine 5'-diphospho)-2-C-methyl-D-erythritol + Diphosphate in the cytosol. 2-C-methyl-D-erythritol 4-phosphate cytidylyltransferase, encoded by k141_31_45.

Cell Wall/Membrane/Envelope Metabolism
- H2O + 1D-myo-Inositol 1-phosphate → Myo-Inositol + Phosphate in the cytosol. Myo-inositol 1-phosphatase, encoded by k141_14_21.
- Phosphoenolpyruvate + UDP-N-acetyl-D-glucosamine → Phosphate + UDP-N-acetyl-3-O-(1-carboxyvinyl)-D-glucosamine in the cytosol. UDP-N-acetylglucosamine 1-carboxyvinyltransferase, encoded by k141_26_250.

Cofactor biosynthesis: Folate biosynthesis
- 2 H+ + 5,10-Methylenetetrahydrofolate + NADPH → 5-Methyltetrahydrofolate + NADP+ in the cytosol. 5, 10 methylenetetrahydrofolate reductase NADPH (EC 1.5.1.20), encoded by k141_121_69 or k141_64_2.

Other
- H+ + Ammonia ⇌ Ammonium in the cytosol. Ammomnium proton dissociation, spontaneous (no gene).

Biomass and maintenance functions
- ATP + H2O → ADP + H+ + Phosphate in the cytosol. Nucleoside-triphosphatase (ATP) (EC 3.6.1.15, 3.6.1.3, 3.6.1.5, 3.6.1.8, 3.6.3.1, 3.6.3.10, 3.6.3.11, 3.6.3.12, 3.6.3.14, 3.6.3.15, 3.6.3.16, 3.6.3.17, 3.6.3.18, 3.6.3.19, 3.6.3.2, 3.6.3.20, 3.6.3.21, 3.6.3.22, 3.6.3.23, 3.6.3.24, 3.6.3.25, 3.6.3.26, 3.6.3.27, 3.6.3.28, 3.6.3.29, 3.6.3.3, 3.6.3.30, 3.6.3.31, 3.6.3.32, 3.6.3.33, 3.6.3.34, 3.6.3.35, 3.6.3.36, 3.6.3.37, 3.6.3.38, 3.6.3.39, 3.6.3.4, 3.6.3.40, 3.6.3.41, 3.6.3.42, 3.6.3.43, 3.6.3.44, 3.6.3.46, 3.6.3.47, 3.6.3.48, 3.6.3.49, 3.6.3.5, 3.6.3.50, 3.6.3.51, 3.6.3.52, 3.6.3.53, 3.6.3.54, 3.6.3.6, 3.6.3.7, 3.6.3.8, 3.6.3.9, 3.6.4.1, 3.6.4.10, 3.6.4.11, 3.6.4.12, 3.6.4.13, 3.6.4.2, 3.6.4.3, 3.6.4.4, 3.6.4.5, 3.6.4.6, 3.6.4.7, 3.6.4.8, 3.6.4.9), encoded by k141_27_183 or k141_28_107.
- ATP + H2O → ADP + H+ + Phosphate in the cytosol. ATP maintenance requirement (EC 3.6.1.15, 3.6.1.3, 3.6.1.5), no gene assigned.

Gluconeogenesis
- H+ + Lipoamide + Pyruvate → S-Acetyldihydrolipoamide + CO2 in the cytosol. Pyruvate dehydrogenase (lipoamide) (EC 1.2.4.1), encoded by k141_121_181.
- S-Acetyldihydrolipoamide + CoA ⇌ Acetyl-CoA + Dihydrolipoamide in the cytosol. Pyruvate dehydrogenase (dihydrolipoamide) reversible (EC 2.3.1.12, 2.3.1.168), encoded by k141_121_181.

Vitamin B6 metabolism
- Pyridoxamine + Pyruvate ⇌ L-Alanine + Pyridoxal in the cytosol. Pyridoxamine-pyruvic transaminase, no gene assigned.
- O2 + Pyridoxine → Hydrogen peroxide + Pyridoxal in the cytosol. Pyridoxine oxidase (EC 1.1.3.12, 1.4.3.5), encoded by k141_86_167.

Aromatic Compounds Degradation, Phenylacetyl CoA Catabolom
- H2O + Phenethylamine + Pyrroloquinoline-quinone → Ammonium + Phenylacetaldehyde + Reduced pyrroloquinoline-quinone in the periplasm. Phenethylamine pqq  oxidoreductase  deaminating, no gene assigned.

Inorganic polyphosphates metabolism
- 47 GDP + Polyphosphate 50 → 47 GTP + Inorganic triphosphate in the cytosol. Polyphosphate utilization  GDP dependent, encoded by k141_94_110.
- 47 ATP + Inorganic triphosphate ⇌ 47 ADP + Polyphosphate 50 in the cytosol. Polyphosphate kinase  PolyP synthesis, encoded by k141_94_110.

CoA Biosynthesis
- D-4'-Phosphopantothenate + ATP + L-Cysteine → N-((R)-4-Phosphopantothenoyl)-L-cysteine + AMP + H+ + Diphosphate in the cytosol. 4'-Phosphopantothenate:L-cysteine ligase (EC 6.3.2.5), encoded by k141_112_159.

Translation
- Alpha-D-Ribose 5-phosphate + Uracil → H2O + Pseudouridine 5 phosphate in the cytosol. Pseudouridylate synthase, encoded by k141_24_71 or k141_73_102.

Pyridoxine Metabolism
- 2 Hydrogen peroxide + Pyridoxamine → 2 H2O + Ammonium + 0.5 O2 + Pyridoxal in the cytosol. Pyridoxal oxidase (EC 1.4.3.5), encoded by k141_86_167.

Raffinose Metabolism
- H2O + Raffinose → D-Fructose + Melibiose in the cytosol. Raffinose hydrolyzing enzyme (EC 3.2.1.26), encoded by k141_86_3.

Glycogen and sucrose metabolism
- D-Fructose 6-phosphate + UDPglucose → H+ + Sucrose 6-phosphate + UDP in the cytosol. Sucrose phosphate synthase (EC 2.4.1.14), encoded by k141_70_219.

FUM transport
- Fumarate [extracellular space] + Succinate [cytosol] ⇌ Fumarate [cytosol] + Succinate [extracellular space]. Succinate:fumarate antiporter, encoded by k141_14_85.

Thiamin Biosynthesis
- L-Cysteine + 1-deoxy-D-xylulose + L-Tyrosine → 4-Hydroxy-benzyl alcohol + 4-Methyl-5-(2-hydroxyethyl)-thiazole + CO2 + H2O + 2 H+ + Ammonium + Pyruvate in the cytosol. THZSN, encoded by k141_46_18.

Tryptophan metabolism
- 2-Oxoglutarate + L-Tryptophan ⇌ L-Glutamate + Indolepyruvate in the cytosol. Tryptophan transaminase (EC 2.6.1.27), encoded by k141_27_242 or k141_31_57 or k141_59_25 or k141_73_92.

Aminosugar metabolism
- H2O + UDP-N-acetyl-D-glucosamine ⇌ N-Acetyl-D-mannosamine + H+ + UDP in the cytosol. UDP-N-acetyl-D-glucosamine 2-epimerase (Hydrolysis) (EC 3.2.1.183, 5.1.3.14, 5.1.3.7), encoded by k141_24_122 or k141_70_187 or k141_97_47.
- UDP-N-acetyl-D-glucosamine ⇌ UDP-N-acetyl-D-galactosamine in the cytosol. UDP-N-acetylglucosamine 4-epimerase (EC 5.1.3.2, 5.1.3.7), encoded by k141_24_111 or k141_24_166 or k141_24_94 or k141_97_47.